SRR9206407.asm1 (Gibbons-Lab/2021_microbiome_course_data): Nucleotide Metabolism
Organism: an organism or community that the file does not name
46 reactions and 17 genes.
The model file names no subsystems; reactions are grouped by the subsystem or pathway that their identifiers have in BiGG, VMH, KEGG or MetaCyc, so a group may be only a fragment of its pathway.

1. Adenylate kinase (Inorganic triphosphate), EC 2.7.4.3
   AMP + Inorganic triphosphate <=> ADP + Diphosphate  (cytosol)
   Genes: k141_61_28
   MetaNetX MNXR95451

2. Adenylate kinase (Inorganic triphosphate)
   AMP + Inorganic triphosphate <=> ADP + Diphosphate  (cytosol)
   Genes: k141_61_28

3. NCAIR synthetase and NCAIR mutase
   5-amino-1-(5-phospho-D-ribosyl)imidazole + ATP + Bicarbonate => 5-amino-1-(5-phospho-D-ribosyl)imidazole-4-carboxylate + ADP + H+ + Phosphate  (cytosol)
   Genes: k141_50_91

4. Aspartate carbamoyltransferase
   L-Aspartate + Carbamoyl phosphate => N-Carbamoyl-L-aspartate + H+ + Phosphate  (cytosol)
   Genes: k141_29_143

5. ATP pyridoxal 5'-phosphotransferase
   ATP + Pyridoxamine => ADP + Pyridoxamine 5'-phosphate + H+  (cytosol)
   Genes: k141_29_51

6. DTTP cytidine 5'-phosphotransferase
   Cytidine + DTTP <=> CMP + DTDP + H+  (cytosol)
   Genes: k141_16_86

7. CMP deaminase, EC 3.5.4.12
   CMP + H2O + H+ => Ammonium + UMP  (cytosol)
   Genes: k141_16_31 or k141_61_177
   MetaNetX MNXR96803

8. CTP synthase  NH3, EC 6.3.4.2
   ATP + Ammonium + UTP => ADP + CTP + 2 H+ + Phosphate  (cytosol)
   Genes: k141_58_70
   Rhea 16597, 16598; KEGG R00571; MetaNetX MNXR96944

9. Cytidine kinase (ATP)
   ATP + Cytidine => ADP + CMP + H+  (cytosol)
   Genes: k141_16_86

10. Cytidine kinase (GTP)
   Cytidine + GTP => CMP + GDP + H+  (cytosol)
   Genes: k141_16_86

11. Cytidylate kinase (dCMP,dGTP)
   Cytidine + DGTP <=> CMP + DGDP + H+  (cytosol)
   Genes: k141_16_86

12. DATP cytidine 5'-phosphotransferase
   Cytidine + DATP => CMP + DADP + H+  (cytosol)
   Genes: k141_16_86

13. DATP uridine 5'-phosphotransferase
   DATP + Uridine => DADP + UMP + H+  (cytosol)
   Genes: k141_16_86

14. DCTP cytidine 5'-phosphotransferase
   Cytidine + DCTP => CMP + DCDP + H+  (cytosol)
   Genes: k141_16_86

15. DGTP uridine 5'-phosphotransferase
   DGTP + Uridine => DGDP + UMP + H+  (cytosol)
   Genes: k141_16_86

16. Dihydoorotic acid dehydrogenase NAD
   (S)-Dihydroorotate + NAD+ => H+ + NADH + Orotate  (cytosol)
   Genes: k141_17_2 and k141_17_3

17. DTTP uridine 5'-phosphotransferase
   DTTP + Uridine => DTDP + UMP + H+  (cytosol)
   Genes: k141_16_86

18. DUTP cytidine 5'-phosphotransferase
   Cytidine + DUTP => CMP + DUDP + H+  (cytosol)
   Genes: k141_16_86

19. DUTP uridine 5'-phosphotransferase
   DUTP + Uridine => DUDP + UMP + H+  (cytosol)
   Genes: k141_16_86

20. Glutamyl-tRNA synthetase
   ATP + L-Glutamate + TRNA (Glu) => AMP + L-Glutamyl-tRNA(Glu) + Diphosphate  (cytosol)
   Genes: k141_47_13

21. 5-Methylcytosine aminohydrolase, EC 3.5.4.1
   5-Methylcytosine + H2O + H+ => Ammonium + Thymine  (cytosol)
   Genes: k141_34_42
   Rhea 30759, 30760; KEGG R01411; MetaNetX MNXR101425

22. Nucleoside triphosphate pyrophosphorylase (ditp)
   DITP(4-) + H2O => DIMP C10H12N4O7P + Diphosphate + H+  (cytosol)
   Genes: k141_38_3

23. Nucleoside triphosphate pyrophosphorylase (xtp)
   H2O + XTP => Diphosphate + Xanthosine 5'-phosphate + H+  (cytosol)
   Genes: k141_38_3

24. Nucleoside triphosphate pyrophosphorylase (dgtp)
   DGTP + H2O => DGMP + Diphosphate + H+  (cytosol)
   Genes: k141_38_3

25. Nucleoside triphosphate pyrophosphorylase (gtp)
   GTP + H2O => GMP + Diphosphate + H+  (cytosol)
   Genes: k141_38_3

26. Nucleoside triphosphate pyrophosphorylase (utp)
   H2O + UTP => Diphosphate + UMP + H+  (cytosol)
   Genes: k141_38_3

27. Nucleoside triphosphate pyrophosphorylase (itp)
   H2O + ITP => IMP + Diphosphate + H+  (cytosol)
   Genes: k141_38_3

28. Purine-nucleoside phosphorylase (Adenosine)
   Adenosine + Phosphate <=> Adenine + Alpha-D-Ribose 1-phosphate  (cytosol)
   Genes: k141_32_13

29. Purine-nucleoside phosphorylase (Deoxyadenosine)
   Deoxyadenosine + Phosphate <=> 2-Deoxy-D-ribose 1-phosphate + Adenine  (cytosol)
   Genes: k141_32_13

30. Deoxyuridine phosphorylase
   Deoxyuridine + Phosphate <=> 2-Deoxy-D-ribose 1-phosphate + Uracil  (cytosol)
   Genes: k141_32_13

31. Purine-nucleoside phosphorylase (Deoxyguanosine)
   Deoxyguanosine + Phosphate <=> 2-Deoxy-D-ribose 1-phosphate + Guanine  (cytosol)
   Genes: k141_32_13

32. Purine-nucleoside phosphorylase (Deoxyinosine)
   Deoxyinosine + Phosphate <=> 2-Deoxy-D-ribose 1-phosphate + Hypoxanthine  (cytosol)
   Genes: k141_32_13

33. Purine-nucleoside phosphorylase (Inosine)
   Inosine + Phosphate <=> Hypoxanthine + Alpha-D-Ribose 1-phosphate  (cytosol)
   Genes: k141_32_13

34. Purine-nucleoside phosphorylase (Xanthosine)
   Phosphate + Xanthosine <=> Alpha-D-Ribose 1-phosphate + Xanthine  (cytosol)
   Genes: k141_32_13

35. Pyrimidine-nucleoside phosphorylase (cytosine)
   Cytidine + Phosphate <=> Cytosine + Alpha-D-Ribose 1-phosphate  (cytosol)

36. Purine-nucleoside phosphorylase (Guanosine)
   Guanosine + Phosphate => Guanine + Alpha-D-Ribose 1-phosphate  (cytosol)
   Genes: k141_32_13

37. Thymidine kinase (ATP:thymidine)
   ATP + Thymidine => ADP + DTMP + H+  (cytosol)
   Genes: k141_14_10

38. UTP cytidine 5'-phosphotransferase
   Cytidine + UTP => CMP + UDP + H+  (cytosol)
   Genes: k141_16_86

39. DCTP uridine 5'-phosphotransferase
   DCTP + Uridine => DCDP + UMP + H+  (cytosol)
   Genes: k141_16_86

40. UTP uridine 5'-phosphotransferase
   Uridine + UTP => UDP + UMP + H+  (cytosol)
   Genes: k141_16_86

41. Uridine kinase (ATP:Uridine)
   ATP + Uridine => ADP + UMP + H+  (cytosol)
   Genes: k141_16_86

42. Uridine kinase (GTP:Uridine)
   GTP + Uridine => GDP + UMP + H+  (cytosol)
   Genes: k141_16_86

43. Uridine kinase (ITP:Uridine)
   ITP + Uridine => IDP + UMP + H+  (cytosol)
   Genes: k141_16_86

44. ITP cytidine 5'-phosphotransferase
   Cytidine + ITP => CMP + IDP + H+  (cytosol)
   Genes: k141_66_86

45. Deoxyuridine kinase (ATP:Deoxyuridine)
   ATP + Deoxyuridine => ADP + DUMP + H+  (cytosol)
   Genes: k141_14_10

46. 5'-nucleotidase (dUMP)
   DUMP + H2O => Deoxyuridine + Phosphate  (cytosol)
   Genes: k141_14_10 or k141_14_62

Genes: k141_61_28, k141_50_91, k141_29_143, k141_29_51, k141_16_86, k141_16_31, k141_61_177, k141_58_70, k141_17_2, k141_17_3, k141_14_10, k141_32_13, k141_47_13, k141_34_42, k141_14_62, k141_38_3, k141_66_86